One subsystem of EMBL GEMs Leuconostoc gelidum subsp gasicomitatum LMG 18811 type strain LMG 18811, a genome-scale metabolic model of Leuconostoc gelidum subsp gasicomitatum LMG 18811 type strain LMG 18811: 78 reactions and 40 genes.
The model file names no subsystems; reactions are grouped by the subsystem or pathway that their identifiers have in BiGG, VMH, KEGG or MetaCyc, so a group may be only a fragment of its pathway.

1. Adenylate kinase, EC 2.7.4.3
   AMP + ATP ⇌ 2 ADP  (cytosol)
   Genes: WP_010391461.1

2. Adentylate kinase (GTP), EC 2.7.4.4
   AMP + GTP ⇌ ADP + GDP  (cytosol)
   Genes: WP_010391461.1

3. ADPribose diphosphatase, EC 3.6.1.13
   ADPribose + H2O → AMP + 2 H+ + Alpha-D-Ribose 5-phosphate  (cytosol)
   Genes: WP_010383940.1 or WP_010390010.1 or WP_010390617.1

4. ATP amine hydrolysis (spontaneous), EC 3.5.4.18
   ATP + H+ + H2O → ITP + Ammonium  (cytosol)
   Genes: none (spontaneous)

5. Adentylate kinase (ITP)
   AMP + ITP ⇌ ADP + IDP  (cytosol)
   Genes: WP_010391461.1

6. Nucleoside-triphosphatase (ITP), EC 3.6.1.5
   H2O + ITP → H+ + IDP + Phosphate  (cytosol)
   Genes: WP_013231746.1

7. Nucleoside triphosphate pyrophosphorylase (itp), EC 3.6.1.8
   H2O + ITP → H+ + IMP + Diphosphate  (cytosol)
   Genes: WP_013231529.1

8. 5'-nucleotidase (IMP), EC 3.1.3.5
   H2O + IMP → Inosine + Phosphate  (cytosol)
   Genes: WP_013231500.1

9. Inosine hydrolase, EC 3.2.2.8
   H2O + Inosine → Hypoxanthine + D-Ribose  (cytosol)
   Genes: WP_010017258.1 or WP_010386823.1

10. Hypoxanthine phosphoribosyltransferase (Hypoxanthine), EC 2.4.2.8
   Hypoxanthine + 5-Phospho-alpha-D-ribose 1-diphosphate → IMP + Diphosphate  (cytosol)
   Genes: WP_010385764.1 or WP_010390612.1

11. Purine-nucleoside phosphorylase (Deoxyinosine), EC 2.4.2.4
   Deoxyinosine + Phosphate ⇌ 2-Deoxy-D-ribose 1-phosphate + Hypoxanthine  (cytosol)

12. Deoxyuridine phosphorylase, EC 2.4.2.4
   Deoxyuridine + Phosphate ⇌ 2-Deoxy-D-ribose 1-phosphate + Uracil  (cytosol)

13. Purine-nucleoside phosphorylase (Deoxyadenosine), EC 2.4.2.1
   Deoxyadenosine + Phosphate ⇌ 2-Deoxy-D-ribose 1-phosphate + Adenine  (cytosol)

14. Adenine deaminase, EC 3.5.4.2
   Adenine + H+ + H2O → Hypoxanthine + Ammonium  (cytosol)
   Genes: WP_010389227.1

15. Adenine phosphoribosyltransferase, EC 2.4.2.8
   Adenine + 5-Phospho-alpha-D-ribose 1-diphosphate → AMP + Diphosphate  (cytosol)
   Genes: WP_010387749.1 or WP_013231437.1

16. Uracil phosphoribosyltransferase, EC 2.4.2.9
   5-Phospho-alpha-D-ribose 1-diphosphate + Uracil → Diphosphate + UMP  (cytosol)
   Genes: WP_010384578.1 or WP_010390927.1

17. 5'-nucleotidase (UMP), EC 3.1.3.5
   H2O + UMP → Phosphate + Uridine  (cytosol)
   Genes: WP_013231500.1 or WP_013232006.1

18. Uridine kinase  ATPUridine, EC 2.7.1.48
   ATP + Uridine → ADP + H+ + UMP  (cytosol)
   Genes: WP_013231782.1

19. UMP kinase, EC 2.7.4.4
   ATP + UMP ⇌ ADP + UDP  (cytosol)
   Genes: WP_010388574.1 or WP_013231669.1

20. Uridine kinase (GTP:Uridine), EC 2.7.1.48
   GTP + Uridine → GDP + H+ + UMP  (cytosol)
   Genes: WP_013231782.1

21. Cytosine deaminase, EC 3.5.4.1
   Cytosine + H+ + H2O → Ammonium + Uracil  (cytosol)
   Genes: WP_010390029.1

22. Cytidylate kinase (CMP), EC 2.7.4.25
   ATP + CMP ⇌ ADP + CDP  (cytosol)
   Genes: WP_013231669.1

23. Nucleoside-diphosphate kinase (ATP:CDP), EC 2.7.4.6
   ATP + CDP ⇌ ADP + CTP  (cytosol)
   Genes: WP_010382220.1

24. Nucleoside-triphosphatase (CTP), EC 3.6.1.5
   CTP + H2O → CDP + H+ + Phosphate  (cytosol)
   Genes: WP_013231746.1

25. Ribonucleoside-diphosphate reductase (CDP), EC 1.17.4.1
   CDP + Reduced thioredoxin → DCDP + H2O + Oxidized thioredoxin  (cytosol)
   Genes: WP_013231745.1 or (WP_010390593.1 and WP_013231977.1)

26. Cytidylate kinase (dCMP), EC 2.7.4.25
   ATP + DCMP ⇌ ADP + DCDP  (cytosol)
   Genes: WP_013231669.1

27. Nucleoside-diphosphate kinase (ATP:dCDP), EC 2.7.4.6
   ATP + DCDP ⇌ ADP + DCTP  (cytosol)
   Genes: WP_010382220.1

28. Nucleoside triphosphate pyrophosphorylase (dctp), EC 3.6.1.65
   DCTP + H2O → DCMP + H+ + Diphosphate  (cytosol)
   Genes: WP_010382350.1

29. 5'-nucleotidase (dCMP), EC 3.1.3.89
   DCMP + H2O → Deoxycytidine + Phosphate  (cytosol)
   Genes: WP_013231826.1 or WP_013232006.1

30. Deoxycytidine deaminase, EC 3.5.4.5
   Deoxycytidine + H+ + H2O → Deoxyuridine + Ammonium  (cytosol)
   Genes: WP_010383005.1

31. Deoxyuridine kinase (ATP:Deoxyuridine), EC 2.7.1.21
   ATP + Deoxyuridine → ADP + DUMP + H+  (cytosol)
   Genes: WP_013231243.1

32. 5'-nucleotidase (dUMP), EC 3.1.3.89
   DUMP + H2O → Deoxyuridine + Phosphate  (cytosol)
   Genes: WP_013231826.1 or WP_013232006.1

33. Thymidylate synthase, EC 2.1.1.45
   DUMP + 5,10-Methylenetetrahydrofolate → 7,8-Dihydrofolate + DTMP  (cytosol)
   Genes: WP_013231326.1

34. DTMP kinase, EC 2.7.4.9
   ATP + DTMP ⇌ ADP + DTDP  (cytosol)
   Genes: WP_013231229.1

35. Nucleoside-diphosphate kinase (ATP:dTDP), EC 2.7.4.6
   ATP + DTDP ⇌ ADP + DTTP  (cytosol)
   Genes: WP_010382220.1

36. 5'-nucleotidase (dTMP), EC 3.1.3.89
   DTMP + H2O → Phosphate + Thymidine  (cytosol)
   Genes: WP_013231826.1 or WP_013232006.1

37. Thymidine kinase (ATP:thymidine), EC 2.7.1.21
   ATP + Thymidine → ADP + DTMP + H+  (cytosol)
   Genes: WP_013231243.1

38. Uridylate kinase (dUMP), EC 2.7.4.9
   ATP + DUMP ⇌ ADP + DUDP  (cytosol)
   Genes: WP_010388574.1 or WP_013231229.1 or WP_013231669.1

39. Nucleoside-diphosphate kinase (ATP:dUDP), EC 2.7.4.6
   ATP + DUDP ⇌ ADP + DUTP  (cytosol)
   Genes: WP_010382220.1

40. DUTP diphosphatase, EC 3.6.1.23
   DUTP + H2O → DUMP + H+ + Diphosphate  (cytosol)
   Genes: WP_013231191.1

41. Nucleoside triphosphate pyrophosphorylase (ctp), EC 3.6.1.8
   CTP + H2O → CMP + H+ + Diphosphate  (cytosol)
   Genes: WP_010382350.1

42. Ribonucleoside triphosphate reductase  CTP, EC 1.17.4.2
   CTP + Reduced thioredoxin → DCTP + H2O + Oxidized thioredoxin  (cytosol)
   Genes: WP_010387316.1 or WP_013231304.1

43. Deoxyadenylate kinase, EC 2.7.4.3
   ATP + DAMP ⇌ ADP + DADP  (cytosol)
   Genes: WP_010391461.1 or WP_013231666.1

44. Nucleoside-diphosphate kinase (ATP:dADP), EC 2.7.4.6
   ATP + DADP ⇌ ADP + DATP  (cytosol)
   Genes: WP_010382220.1

45. DATP amine hydrolysis (spontaneous)
   DATP + H+ + H2O → DITP + Ammonium  (cytosol)
   Genes: none (spontaneous)

46. Nucleoside triphosphate pyrophosphorylase (ditp), EC 3.6.1.66
   DITP + H2O → DIMP + H+ + Diphosphate  (cytosol)
   Genes: WP_013231529.1

47. 5'-nucleotidase (dIMP)
   DIMP + H2O → Deoxyinosine + Phosphate  (cytosol)
   Genes: WP_013231826.1

48. GTP amine hydrolysis (spontaneous)
   GTP + H+ + H2O → Ammonium + XTP  (cytosol)
   Genes: none (spontaneous)

49. Nucleoside triphosphate pyrophosphorylase (xtp), EC 3.6.1.66
   H2O + XTP → H+ + Diphosphate + Xanthosine 5'-phosphate  (cytosol)
   Genes: WP_013231529.1

50. 5'-nucleotidase (XMP), EC 3.1.3.5
   H2O + Xanthosine 5'-phosphate → Phosphate + Xanthosine  (cytosol)
   Genes: WP_013231500.1 or WP_013232006.1

51. Xanthosine hydrolase, EC 3.2.2.1
   H2O + Xanthosine → D-Ribose + Xanthine  (cytosol)
   Genes: WP_010386823.1

52. Xanthine phosphoribosyltransferase, EC 2.4.2.8
   5-Phospho-alpha-D-ribose 1-diphosphate + Xanthine → Diphosphate + Xanthosine 5'-phosphate  (cytosol)
   Genes: WP_010387491.1

53. Guanine phosphoribosyltransferase, EC 2.4.2.8
   Guanine + 5-Phospho-alpha-D-ribose 1-diphosphate → GMP + Diphosphate  (cytosol)
   Genes: WP_010385764.1 or WP_013231437.1

54. Guanylate kinase (GMP:ATP), EC 2.7.4.8
   ATP + GMP ⇌ ADP + GDP  (cytosol)
   Genes: WP_010382029.1 or WP_010382103.1

55. 5'-nucleotidase (GMP), EC 3.1.3.5
   GMP + H2O → Guanosine + Phosphate  (cytosol)
   Genes: WP_013231500.1 or WP_013232006.1

56. Guanosine kinase, EC 2.7.1.73
   ATP + Guanosine → ADP + GMP + H+  (cytosol)

57. Nucleoside-diphosphate kinase (ATP:GDP), EC 2.7.4.6
   ATP + GDP ⇌ ADP + GTP  (cytosol)
   Genes: WP_010382220.1

58. Nucleoside-diphosphate kinase (ATP:UDP), EC 2.7.4.6
   ATP + UDP ⇌ ADP + UTP  (cytosol)
   Genes: WP_010382220.1

59. Ribonucleoside triphosphate reductase  UTP, EC 1.17.4.2
   Reduced thioredoxin + UTP → DUTP + H2O + Oxidized thioredoxin  (cytosol)
   Genes: WP_010387316.1 or WP_013231304.1

60. Nicotinate-nucleotide adenylyltransferase, EC 2.7.7.18
   ATP + H+ + Nicotinate D-ribonucleotide ⇌ Deamino-NAD+ + Diphosphate  (cytosol)
   Genes: WP_013231814.1

61. 5'-nucleotidase (CMP), EC 3.1.3.91
   CMP + H2O → Cytidine + Phosphate  (cytosol)
   Genes: WP_013231500.1 or WP_013232006.1

62. Cytidine deaminase, EC 3.5.4.5
   Cytidine + H+ + H2O → Ammonium + Uridine  (cytosol)
   Genes: WP_010383005.1

63. ATP:cytidine 5'-phosphotransferase, EC 2.7.1.48
   ATP + Cytidine → ADP + CMP + H+  (cytosol)
   Genes: WP_013231782.1

64. Cytidine kinase (GTP), EC 2.7.1.48
   Cytidine + GTP → CMP + GDP + H+  (cytosol)
   Genes: WP_013231782.1

65. 5'-nucleotidase (dAMP), EC 3.1.3.89
   DAMP + H2O → Deoxyadenosine + Phosphate  (cytosol)
   Genes: WP_013231826.1 or WP_013232006.1

66. 5'-nucleotidase (AMP), EC 3.1.3.5
   AMP + H2O → Adenosine + Phosphate  (cytosol)
   Genes: WP_013231500.1 or WP_013232006.1

67. Adenosine kinase, EC 2.7.1.74
   Adenosine + ATP → ADP + AMP + H+  (cytosol)
   Genes: WP_010391461.1 or WP_013231420.1

68. Nucleoside-triphosphatase (GTP), EC 3.6.5.6
   GTP + H2O → GDP + H+ + Phosphate  (cytosol)
   Genes: WP_013231746.1

69. Nucleoside triphosphate pyrophosphorylase (gtp), EC 3.6.1.8
   GTP + H2O → GMP + H+ + Diphosphate  (cytosol)
   Genes: WP_010382350.1 or WP_010390617.1

70. Ribonucleoside-diphosphate reductase (ADP), EC 1.17.4.1
   ADP + Reduced thioredoxin → DADP + H2O + Oxidized thioredoxin  (cytosol)
   Genes: WP_013231745.1

71. Ribonucleoside-diphosphate reductase (GDP), EC 1.17.4.1
   GDP + Reduced thioredoxin → DGDP + H2O + Oxidized thioredoxin  (cytosol)
   Genes: WP_013231745.1 or (WP_010390593.1 and WP_013231977.1)

72. Deoxyguanylate kinase (dGMP:ATP), EC 2.7.4.8
   ATP + DGMP ⇌ ADP + DGDP  (cytosol)
   Genes: WP_010382029.1

73. Nucleoside-diphosphate kinase (ATP:dGDP), EC 2.7.4.6
   ATP + DGDP ⇌ ADP + DGTP  (cytosol)
   Genes: WP_010382220.1

74. Nucleoside triphosphate pyrophosphorylase (dgtp), EC 3.6.1.19
   DGTP + H2O → DGMP + H+ + Diphosphate  (cytosol)
   Genes: WP_010382350.1 or WP_010390617.1

75. 5'-nucleotidase (dGMP), EC 3.1.3.89
   DGMP + H2O → Deoxyguanosine + Phosphate  (cytosol)
   Genes: WP_013231826.1 or WP_013232006.1

76. Ribonucleoside-diphosphate reductase (UDP), EC 1.17.4.1
   Reduced thioredoxin + UDP → DUDP + H2O + Oxidized thioredoxin  (cytosol)
   Genes: WP_013231745.1

77. Ribonucleoside triphosphate reductase  ATP, EC 1.17.4.2
   ATP + Reduced thioredoxin → DATP + H2O + Oxidized thioredoxin  (cytosol)
   Genes: WP_010387316.1 or WP_013231304.1

78. Ribonucleoside triphosphate reductase  GTP, EC 1.17.4.2
   GTP + Reduced thioredoxin → DGTP + H2O + Oxidized thioredoxin  (cytosol)
   Genes: WP_010387316.1 or WP_013231304.1

Subsystem: Nucleotide Salvage Pathway